One subsystem of AGORA2 Clostridium perfringens E str JGS1987, a genome-scale metabolic model of Clostridium perfringens E str JGS1987, version 2.01: 5 reactions and 6 genes.

1. Dimethylallyltranstransferase, EC 2.5.1.1
   Dimethylallyl diphosphate + Isopentenyl diphosphate -> Geranyl diphosphate + Diphosphate  (cytosol)
   Genes: unknown gene and AC3_RS09030 and unknown genes

2. Geranyltranstransferase, EC 2.5.1.10
   Geranyl diphosphate + Isopentenyl diphosphate -> Farnesyl diphosphate + Diphosphate  (cytosol)
   Genes: unknown genes and AC3_RS09030 and unknown gene) or AC3_RS09030

3. Farnesyltranstransferase, EC 2.5.1.29
   Farnesyl diphosphate + Isopentenyl diphosphate -> 2-trans,6-trans,10-trans-geranylgeranyl diphosphate(3-) + Diphosphate  (cytosol)
   Genes: AC3_RS06175 or AC3_RS08050

4. Farnesyltranstransferase (Trans, Trans, Cis-Geranylgeranyl Diphosphate-Generating), EC 2.5.1.-
   Farnesyl diphosphate + Isopentenyl diphosphate -> Diphosphate + trans,trans,cis-Geranylgeranyl diphosphate  (cytosol)
   Genes: AC3_RS18865 or AC3_RS12260

5. Squalene epoxidase (nad[c])
   H+ + NADH + O2 + squalene -> (S)-2,3-epoxysqualene + H2O + NAD+  (cytosol)
   Genes: WP_003452125.1

Genes: AC3_RS09030, AC3_RS06175, AC3_RS08050, AC3_RS18865, AC3_RS12260, WP_003452125.1

Subsystem: Cholesterol metabolism